AGORA2 Staphylococcus capitis CR0101: Tyrosine metabolism
Organism: Staphylococcus capitis CR0101
5 reactions and 6 genes.

1. 3, 4-Dihydroxyphenylethyleneglycol:NAD+ Oxidoreductase, EC 1.1.1.1
   3,4-Dihydroxymandelaldehyde + H+ + NADH ⇌ 3,4-Dihydroxyphenylethyleneglycol + NAD+  (cytosol)
   Genes: g.209242.CDS.1058 or g.209242.CDS.2051

2. 2-oxo-hept-3-ene-1,7-dioate hydratase, EC 4.2.1.-
   2-Oxohept-3-ene-1,7-dioate + H2O → 2,4-Dihydroxyhept-2-enedioate  (cytosol)
   Genes: g.209242.CDS.35

3. prephenate dehydrogenase, EC 1.3.1.12
   NAD+ + Prephenate → 3-(4-hydroxyphenyl)pyruvate + CO2 + NADH  (cytosol)
   Genes: g.209242.CDS.573

4. Tyrosine Transaminase, EC 2.6.1.1, 2.6.1.5, 2.6.1.57, 2.6.1.9
   2-Oxoglutarate + L-tyrosine ⇌ 3-(4-hydroxyphenyl)pyruvate + L-glutamate  (cytosol)
   Genes: g.209242.CDS.683 or (g.209242.CDS.1816 and unknown gene)

5. PrephenateNADP+ oxidoreductase(decarboxylating), EC 1.3.1.13
   NADP+ + Prephenate → 3-(4-hydroxyphenyl)pyruvate + CO2 + NADPH  (cytosol)
   Genes: g.209242.CDS.573

Genes: g.209242.CDS.1058, g.209242.CDS.2051, g.209242.CDS.35, g.209242.CDS.573, g.209242.CDS.683, g.209242.CDS.1816